Alternate Carbon Metabolism in Bacteroides coprophilus DSM 18228 JCM 13818
Subsystem of EMBL GEMs Bacteroides coprophilus DSM 18228 JCM 13818, a genome-scale metabolic model of Bacteroides coprophilus DSM 18228 JCM 13818. It holds 68 reactions and 65 genes.
The model file names no subsystems; reactions are grouped by the subsystem or pathway that their identifiers have in BiGG, VMH, KEGG or MetaCyc, so a group may be only a fragment of its pathway.

reaction | equation | compartment | EC | gene rule | PMID
5-dehydro-D-gluconate reductase | 5-Dehydro-D-gluconate + H+ + NADPH ⇌ D-Gluconate + NADP+ | cytosol | 1.1.1.69 | I6J50_RS11295 [WP_008144851_1] | -
Arabinose-5-phosphate isomerase | D-Ribulose 5-phosphate ⇌ D-Arabinose 5-phosphate | cytosol | 5.3.1.13 | I6J50_RS14315 [WP_008140119_1] | -
N-Acetylneuraminate lyase | N-Acetylneuraminate → N-Acetyl-D-mannosamine + Pyruvate | cytosol | 4.1.3.3 | I6J50_RS17255 [WP_008143628_1] | -
N-acetylglucosamine-6-phosphate deacetylase | N-Acetyl-D-glucosamine 6-phosphate + H2O → Acetate + D-Glucosamine 6-phosphate | cytosol | 3.5.1.25 | nagA [WP_008144009_1] or nagA [WP_008144010_1] | -
Glucosamine-6-phosphate deaminase | D-Glucosamine 6-phosphate + H2O → D-Fructose 6-phosphate + Ammonium | cytosol | 3.5.99.6 | I6J50_RS01240 [WP_008141164_1] or nagB [WP_008141165_1] | -
D-fructose 6-phosphate phosphatase | D-Fructose 6-phosphate + H2O → D-Fructose + Phosphate | cytosol | - | I6J50_RS06065 [WP_008142326_1] | -
Hexokinase (D-fructose:ATP) | ATP + D-Fructose → ADP + D-Fructose 6-phosphate + H+ | cytosol | 2.7.1.4 | I6J50_RS08560 [WP_008140406_1] or I6J50_RS17150 [WP_008143665_1] | -
Mannose-6-phosphate isomerase | D-Mannose 6-phosphate ⇌ D-Fructose 6-phosphate | cytosol | 5.3.1.8 | I6J50_RS08775 [WP_008140326_1] or I6J50_RS06510 [WP_008143718_1] or I6J50_RS12730 [WP_040311458_1] | -
Alcohol dehydrogenase (methanol) | Methanol + NAD+ ⇌ Formaldehyde + H+ + NADH | cytosol | 1.1.1.244 | I6J50_RS04985 [WP_008142182_1] | -
Alcohol dehydrogenase (glycerol) | D-Glyceraldehyde + H+ + NADH ⇌ Glycerol + NAD+ | cytosol | 1.1.1.72 | I6J50_RS06020 [WP_008142340_1] | -
Allantoate amidohydrolase | Allantoate + 2 H+ + 2 H2O → CO2 + 2 Ammonium + (-)-Ureidoglycolate | cytosol | 3.5.3.9 | - | -
L-fucose isomerase | D Arabinose ⇌ D-Ribulose | cytosol | 5.3.1.3 | fucI [WP_008144922_1] or mutS [WP_040311034_1] | -
3,5-cyclic-nucleotide phosphodiesterase | H2O + Cyclic diguanosine monophosphate → H+ + 5-Phosphoguanylyl(3->5)guanosine | cytosol | - | I6J50_RS15620 [WP_008143099_1] or I6J50_RS15615 [WP_008143101_1] or I6J50_RS12380 [WP_008144701_1] or rprY [WP_008144999_1] | -
2-dehydro-3-deoxygluconokinase | 2-Dehydro-3-deoxy-D-gluconate + ATP → 2-Dehydro-3-deoxy-D-gluconate 6-phosphate + ADP + H+ | cytosol | 2.7.1.45 | I6J50_RS11315 [WP_008144841_1] | -
Deoxyribokinase | ATP + Deoxyribose → 2-Deoxy-D-ribose 5-phosphate + ADP + H+ | cytosol | 2.7.1.15 | I6J50_RS08560 [WP_008140406_1] | -
Deoxyribose-phosphate aldolase | 2-Deoxy-D-ribose 5-phosphate → Acetaldehyde + Glyceraldehyde 3-phosphate | cytosol | 4.1.2.4 | deoC [WP_008140032_1] | -
Tagatose-bisphosphate aldolase | D-Tagatose 1,6-biphosphate ⇌ Dihydroxyacetone phosphate + Glyceraldehyde 3-phosphate | cytosol | 4.1.2.40 | - | -
Alkaline phosphatase | Dihydroxyacetone phosphate + H2O → Dihydroxyacetone + Phosphate | cytosol | 3.1.3.2 | I6J50_RS16840 [WP_040311336_1] | -
Dihydroxyacetone phosphotransferase | Dihydroxyacetone + Phosphoenolpyruvate → Dihydroxyacetone phosphate + Pyruvate | cytosol | 2.7.1.121 | - | -
L-fuculose 1-phosphate aldolase | L-Fuculose 1-phosphate ⇌ Dihydroxyacetone phosphate + L-Lactaldehyde | cytosol | 4.1.2.17 | I6J50_RS11150 [WP_008144918_1] | -
Glycerol-3-phosphate dehydrogenase (NADP) | Glycerol 3-phosphate + NADP+ ⇌ Dihydroxyacetone phosphate + H+ + NADPH | cytosol | 1.1.1.94 | I6J50_RS01325 [WP_008141185_1] | -
Lactaldehyde dehydrogenase | H2O + L-Lactaldehyde + NAD+ → 2 H+ + L-Lactate + NADH | cytosol | 1.2.1.22 | I6J50_RS06020 [WP_008142340_1] | -
Lacaldehyde reductase (S-propane-1,2-diol forming) | H+ + L-Lactaldehyde + NADH ⇌ (S)-Propane-1,2-diol + NAD+ | cytosol | 1.1.1.77 | fucO [WP_008144921_1] | -
D(-)-tartrate dehydratase | D-tartrate → H2O + Oxaloacetate | cytosol | 4.2.1.81 | I6J50_RS12810 [WP_008143908_1] | -
L-fucose isomerase | L-Fucose ⇌ L-fuculose | cytosol | 5.3.1.3 | fucI [WP_008144922_1] | -
L-fuculokinase | ATP + L-fuculose → ADP + L-Fuculose 1-phosphate + H+ | cytosol | 2.7.1.51 | - | -
Beta-fructofuranosidase | H2O + Sucrose 6-phosphate → D-Fructose + D-Glucose 6-phosphate | cytosol | 3.2.1.26 | - | -
Phosphoglucomutase | D-Glucose 1-phosphate ⇌ D-Glucose 6-phosphate | cytosol | 5.4.2.5 | I6J50_RS08945 [WP_008141047_1] or gpmI [WP_008142758_1] or I6J50_RS01315 [WP_022277784_1] | -
Alpha,alpha-trehalose-phosphate synthase (UDP-forming) | D-Glucose 6-phosphate + UDPglucose → H+ + Alpha,alpha'-Trehalose 6-phosphate + UDP | cytosol | 2.4.1.15 | - | -
Trehalose-6-phosphate hydrolase | H2O + Alpha,alpha'-Trehalose 6-phosphate → D-Glucose 6-phosphate + D-Glucose | cytosol | 3.2.1.93 | I6J50_RS08415 [WP_008140463_1] | -
Glycerol-3-phosphatase | Glycerol 3-phosphate + H2O → Glycerol + Phosphate | cytosol | 3.1.3.21 | I6J50_RS06065 [WP_008142326_1] | -
A-galactosidase (melibiose) | H2O + Melibiose → D-Galactose + D-Glucose | cytosol | 3.2.1.22 | I6J50_RS17225 [WP_008143634_1] or WP_081446925.1 | -
Galactokinase | ATP + D-Galactose ⇌ ADP + Alpha-D-Galactose 1-phosphate + H+ | cytosol | 2.7.1.6 | galK [WP_008144887_1] | -
Galactitol-1-phosphate dehydrogenase | Galactitol 1-phosphate + NAD+ ⇌ H+ + NADH + D-Tagatose 6-phosphate | cytosol | 1.1.1.251, 1.1.1. | - | -
Phosphofructokinase | ATP + D-Tagatose 6-phosphate → ADP + H+ + D-Tagatose 1,6-biphosphate | cytosol | 2.7.1.56 | I6J50_RS15220 [WP_008143240_1] or pfkA [WP_008143518_1] | -
Glycolate oxidase | Glycolate + Ubiquinone-8 → Glyoxylate + Ubiquinol-8 | cytosol | - | - | -
Hydroxypyruvate reductase (NADH) | H+ + Hydroxypyruvate + NADH → (R)-Glycerate + NAD+ | cytosol | 1.1.1.81 | I6J50_RS08720 [WP_008140345_1] or I6J50_RS09705 [WP_008141310_1] or I6J50_RS04930 [WP_008142168_1] | -
Ketoinositol reductase | Myo-Inositol + NADP+ ⇌ H+ + NADPH + 2-Inosose | cytosol | - | I6J50_RS03165 [WP_040311528_1] | -
B-galactosidase | H2O + Lactose → D-Galactose + D-Glucose | cytosol | 3.2.1.23 | I6J50_RS07265 [WP_008140933_1] or I6J50_RS13475 [WP_008141787_1] or I6J50_RS10065 [WP_008145297_1] or I6J50_RS10150 [WP_008145483_1] | -
B-galactosidase | H2O + Lactose → D-Galactose + D-Glucose | periplasm | 3.2.1.23 | I6J50_RS07265 [WP_008140933_1] | -
Maltodextrin glucosidase (maltoheptaose) | H2O + Maltoheptaose → D-Glucose + Maltohexaose | cytosol | 3.2.1.20 | I6J50_RS16705 [WP_008142746_1] or WP_081446925.1 | -
Maltodextrin glucosidase (maltohexaose) | H2O + Maltohexaose → D-Glucose + Maltopentaose | cytosol | 3.2.1.20 | I6J50_RS16705 [WP_008142746_1] or WP_081446925.1 | -
Maltodextrin glucosidase (maltopentaose) | H2O + Maltopentaose → D-Glucose + Maltotetraose | cytosol | 3.2.1.74 | I6J50_RS16705 [WP_008142746_1] or WP_081446925.1 | -
Maltodextrin glucosidase (maltotetraose) | H2O + Maltotetraose → D-Glucose + Maltotriose | cytosol | - | I6J50_RS16705 [WP_008142746_1] or WP_081446925.1 | -
Maltodextrin glucosidase (maltotriose) | H2O + Maltotriose → D-Glucose + Maltose | cytosol | 3.2.1.20 | I6J50_RS16705 [WP_008142746_1] or WP_081446925.1 | -
Maltose trehalose isomerase | Trehalose ⇌ Maltose | cytosol | 5.4.99.16 | I6J50_RS08415 [WP_008140463_1] | -
2-Oxobutanoate formate lyase | 2-Oxobutanoate + CoA → Formate + Propanoyl-CoA | cytosol | 2.3.1.54 | pflB [WP_008140577_1] or (pflA [WP_008140575_1] and pflB [WP_008140577_1]) | -
Pyruvate synthase | 2-Oxobutanoate + CoA + Ferredoxin (oxidized form 4:2) ⇌ CO2 + H+ + Propanoyl-CoA + Ferredoxin (reduced form 4:2) | cytosol | - | I6J50_RS03180 [WP_008144369_1] and I6J50_RS03195 [WP_008144374_1] and I6J50_RS03200 [WP_008144376_1] and I6J50_RS03185 [WP_022277558_1] | -
4-methyl-2-oxopentaoate dehydrogenase (ferredoxin) | 4-Methyl-2-oxopentanoate + CoA + Ferredoxin (oxidized form 4:2) ⇌ CO2 + H+ + Isovaleryl-CoA + Ferredoxin (reduced form 4:2) | cytosol | - | I6J50_RS03180 [WP_008144369_1] and I6J50_RS03195 [WP_008144374_1] and I6J50_RS03200 [WP_008144376_1] and I6J50_RS03185 [WP_022277558_1] | -
3-methyl-2-oxobutanoate dehydrogenase (ferredoxin) | 3-Methyl-2-oxobutanoate + CoA + Ferredoxin (oxidized form 4:2) ⇌ CO2 + H+ + Isobutyryl-CoA + Ferredoxin (reduced form 4:2) | cytosol | - | I6J50_RS03180 [WP_008144369_1] and I6J50_RS03195 [WP_008144374_1] and I6J50_RS03200 [WP_008144376_1] and I6J50_RS03185 [WP_022277558_1] | -
3-methyl-2-oxopentanoate dehydrogenase (ferredoxin) | (S)-3-Methyl-2-oxopentanoate + CoA + Ferredoxin (oxidized form 4:2) ⇌ CO2 + H+ + 2-Methylbutanoyl-CoA + Ferredoxin (reduced form 4:2) | cytosol | - | I6J50_RS03180 [WP_008144369_1] and I6J50_RS03195 [WP_008144374_1] and I6J50_RS03200 [WP_008144376_1] and I6J50_RS03185 [WP_022277558_1] | -
Propanoyl-CoA: succinate CoA-transferase | Propanoyl-CoA + Succinate → Propionate (n-C3:0) + Succinyl-CoA | cytosol | 2.8.3.1 | I6J50_RS14605 [WP_008140003_1] | -
Propionate kinase | ADP + Propanoyl phosphate ⇌ ATP + Propionate (n-C3:0) | cytosol | 2.7.2.15 | I6J50_RS16740 [WP_008142728_1] | -
Methylmalonyl-CoA mutase | Succinyl-CoA → (S)-Methylmalonyl-CoA | cytosol | - | scpA [WP_008144876_1] | -
Methylmalonyl-CoA decarboxylase | H+ + (S)-Methylmalonyl-CoA → CO2 + Propanoyl-CoA | cytosol | 4.1.1.9 | - | -
Phosphate acetyltransferase | Phosphate + Propanoyl-CoA → CoA + Propanoyl phosphate | cytosol | 2.3.1.8 | pta [WP_008142726_1] | -
Methylmalonyl-CoA epimerase | (R)-Methylmalonyl-CoA ⇌ (S)-Methylmalonyl-CoA | cytosol | 5.1.99.1 | mce [WP_008145472_1] | -
Methylmalonyl-CoA mutase | Succinyl-CoA → (R)-Methylmalonyl-CoA | cytosol | 5.4.99.2 | scpA [WP_008144876_1] or (scpA [WP_008144876_1] and mutA [WP_008144879_1]) | -
Phenylacetate-CoA ligase | ATP + CoA + Phenylacetic acid → AMP + Phenylacetyl-CoA + Diphosphate | cytosol | 6.2.1.30 | I6J50_RS01360 [WP_008141196_1] or WP_022276712.1 | -
Phosphomannomutase | D-Mannose 1-phosphate ⇌ D-Mannose 6-phosphate | cytosol | 5.4.2.8 | I6J50_RS04660 [WP_008142107_1] or glmM [WP_008144985_1] | -
Mannose 6-phosphate phosphatase | H2O + D-Mannose 6-phosphate → D-Mannose + Phosphate | cytosol | - | I6J50_RS06065 [WP_008142326_1] | -
Hexokinase (D-mannose:ATP) | ATP + D-Mannose → ADP + H+ + D-Mannose 6-phosphate | cytosol | 2.7.1.7 | - | -
Sucrose hydrolyzing enzyme | H2O + Sucrose → D-Fructose + D-Glucose | cytosol | 3.2.1.48 | - | -
UDPglucose 4-epimerase | UDPglucose ⇌ UDPgalactose | cytosol | 5.1.3.2 | I6J50_RS14395 [WP_008140090_1] or galE [WP_008140361_1] or I6J50_RS15045 [WP_040311417_1] | -
Xylose isomerase | D-Xylose ⇌ D-Xylulose | cytosol | 5.3.1.5 | - | -
Xylulokinase | ATP + D-Xylulose → ADP + H+ + D-Xylulose 5-phosphate | cytosol | 2.7.1.17 | - | -
Ribose 5-phosphate phosphatase | H2O + Alpha-D-Ribose 5-phosphate → Phosphate + D-Ribose | cytosol | - | I6J50_RS06065 [WP_008142326_1] | -
Ribokinase | ATP + D-Ribose → ADP + H+ + Alpha-D-Ribose 5-phosphate | cytosol | 2.7.1.15 | I6J50_RS08560 [WP_008140406_1] or I6J50_RS16420 [WP_008142857_1] | -